Fatty acid biosynthesis in Gardnerella vaginalis
Subsystem of 2702.439 (emmamglass/bacterialvaginosis_interactions), a genome-scale metabolic model of Gardnerella vaginalis. It holds 33 reactions and 6 genes.
The model file names no subsystems; reactions are grouped by the subsystem or pathway that their identifiers have in BiGG, VMH, KEGG or MetaCyc, so a group may be only a fragment of its pathway.
The model names genes by KEGG entries, such as gvh:HMPREF9231_0834. These are probably homologs, not this organism's own genes.

reaction | equation | compartment | EC | gene rule | PMID
rxn37337_c: Acyl-Coenzyme A Ligase | Palmitate + ATP + CoA -> Palmitoyl-CoA + PPi + AMP + H+ | cytosol | 6.2.1.3 | gvh:HMPREF9231_0834 or gvh:HMPREF9231_0620 or gvg:HMPREF0421_20805 | -
rxn31257_c: (3R)-3-Hydroxypalmitoyl-[acyl-carrier-protein]:NADP+ oxidoreductase | R-3-hydroxypalmitoyl-acyl-carrierprotein- + NADP + 2 H+ <-> 3-oxohexadecanoyl-acp + NADPH | cytosol | 1.1.1.100, 2.3.1.85, 2.3.1.86 | gvh:HMPREF9231_0565 or gvh:HMPREF9231_0305 | -
rxn31276_c: 3-oxoacyl-[acyl-carrier-protein] synthase | Myristoyl-ACP + Malonyl-acyl-carrierprotein- <-> CO2 + 3-oxohexadecanoyl-acp + ACP | cytosol | 2.3.1.179, 2.3.1.180, 2.3.1.41 | gvh:HMPREF9231_0305 | -
rxn37965_c: Acetoacetyl-[Acyl-Carrier Protein] Synthase | Acetyl-ACP + Malonyl-acyl-carrierprotein- <-> CO2 + Acetoacetyl-ACP + ACP | cytosol | 2.3.1.179, 2.3.1.180, 2.3.1.41 | gvh:HMPREF9231_0305 | -
rxn31254_c: (3R)-3-Hydroxybutanoyl-[acyl-carrier protein]:NADP+ oxidoreductase | (R)-3-Hydroxybutanoyl-[acyl-carrier protein] + NADP <-> Acetoacetyl-ACP + NADPH | cytosol | 1.1.1.100, 2.3.1.85, 2.3.1.86 | gvh:HMPREF9231_0565 or gvh:HMPREF9231_0305 | -
rxn30096_c: 3-Oxoacyl-[Acyl-Carrier-Protein] Synthase Homolog | hexadecanoyl-acp + H+ + Malonyl-acyl-carrierprotein- <-> 3-Oxostearoyl-[acp] + CO2 + ACP | cytosol | 2.3.1.-, 2.3.1.179, 2.3.1.41 | gvh:HMPREF9231_0305 | -
rxn38490_c: Beta-Ketoacyl-Acp Synthetase | Dodecanoyl-ACP + Malonyl-acyl-carrierprotein- <-> CO2 + 3-oxotetradecanoyl-acp + ACP | cytosol | 2.3.1.179, 2.3.1.180, 2.3.1.41 | gvh:HMPREF9231_0305 | -
rxn38492_c: 3-Oxo-Meristoyl-[Acyl-Carrier Protein] Reductase | HMA + NADP <-> 3-oxotetradecanoyl-acp + NADPH | cytosol | 1.1.1.100, 2.3.1.85, 2.3.1.86 | gvh:HMPREF9231_0565 or gvh:HMPREF9231_0305 | -
rxn38487_c: 3-oxo-dodecanoyl-[acyl-carrier protein] synthase | Decanoyl-ACP + Malonyl-acyl-carrierprotein- <-> CO2 + 3-oxododecanoyl-acp + ACP | cytosol | 2.3.1.179, 2.3.1.180, 2.3.1.41 | gvh:HMPREF9231_0305 | -
rxn38489_c: 3-Oxo-Dodecanoyl-[Acyl-Carrier Protein] Reductase | D-3-Hydroxydodecanoyl-[acp] + NADP <-> 3-oxododecanoyl-acp + NADPH | cytosol | 1.1.1.100, 2.3.1.85, 2.3.1.86 | gvh:HMPREF9231_0565 or gvh:HMPREF9231_0305 | -
rxn30156_c: FabD | Malonyl-CoA + H+ + ACP <-> CoA + Malonyl-acyl-carrierprotein- | cytosol | 2.3.1.39, 2.3.1.85, 2.3.1.86 | gvh:HMPREF9231_0305 | -
rxn38486_c: 3-oxo-decanoyl-[acyl-carrier protein] synthase | Octanoyl-ACP + Malonyl-acyl-carrierprotein- <-> CO2 + 3-oxodecanoyl-acp + ACP | cytosol | 2.3.1.179, 2.3.1.180, 2.3.1.41 | gvh:HMPREF9231_0305 | -
rxn31255_c: (3R)-3-Hydroxydecanoyl-[acyl-carrier-protein]:NADP+ oxidoreductase | (R)-3-Hydroxydecanoyl-[acyl-carrier protein] + NADP <-> 3-oxodecanoyl-acp + NADPH + H+ | cytosol | 1.1.1.100, 2.3.1.85, 2.3.1.86 | gvh:HMPREF9231_0565 or gvh:HMPREF9231_0305 | -
rxn31225_c: 3-oxoacyl-[acyl-carrier-protein] synthase III, beta-ketoacyl-ACP synthase III / 3-ketoacyl-acyl carrier protein synthase III (KAS III) | Acetyl-CoA + ACP <-> CoA + Acetyl-ACP | cytosol | 2.3.1.179, 2.3.1.180, 2.3.1.38 | gvh:HMPREF9231_0305 | -
rxn38482_c: 3-oxo-hexanoyl-[acyl-carrier protein] synthase | Butyryl-ACP + Malonyl-acyl-carrierprotein- <-> CO2 + 3-Oxohexanoyl-[acp] + ACP | cytosol | 2.3.1.179, 2.3.1.180, 2.3.1.41 | gvh:HMPREF9231_0305 | -
rxn38484_c: 3-Hydroxyhexanoyl-[Acyl-Carrier Protein] Reductase | D-3-Hydroxyhexanoyl-[acp] + NADP <-> 3-Oxohexanoyl-[acp] + NADPH | cytosol | 1.1.1.100, 2.3.1.85, 2.3.1.86 | gvh:HMPREF9231_0565 or gvh:HMPREF9231_0305 | -
rxn38485_c: 3-oxo-octanoyl-[acyl-carrier protein] synthase | H+ + Hexanoyl-ACP + Malonyl-acyl-carrierprotein- <-> CO2 + 3-oxooctanoyl-acp + ACP | cytosol | 2.3.1.179, 2.3.1.180, 2.3.1.41 | gvh:HMPREF9231_0305 | -
rxn31256_c: (3R)-3-Hydroxyoctanoyl-[acyl-carrier-protein]:NADP+ oxidoreductase | (R)-3-Hydroxyoctanoyl-[acyl-carrier protein] + NADP <-> 3-oxooctanoyl-acp + NADPH + H+ | cytosol | 1.1.1.100, 2.3.1.85, 2.3.1.86 | gvh:HMPREF9231_0565 or gvh:HMPREF9231_0305 | -
rxn25749_c: Trans Dodec-2-Enoyl-[Acp] Reductase | Dodecanoyl-ACP + NAD <-> (2E)-Dodecenoyl-[acp] + NADH + 2 H+ | cytosol | 1.3.1.9, 2.3.1.86 | gvh:HMPREF9231_0305 | -
rxn31325_c: Fatty-Acid Synthase | D-3-Hydroxydodecanoyl-[acp] <-> H2O + (2E)-Dodecenoyl-[acp] | cytosol | 2.3.1.85, 2.3.1.86, 4.2.1.58 | gvh:HMPREF9231_0305 | -
rxn31272_c: 2enoyl-acp reductase (c10:0) | Decanoyl-ACP + NAD <-> (2E)-Decenoyl-[acp] + NADH + 2 H+ | cytosol | 1.3.1.9, 2.3.1.86 | gvh:HMPREF9231_0305 | -
rxn31324_c: Fatty-Acid Synthase | (R)-3-Hydroxydecanoyl-[acyl-carrier protein] <-> H2O + H+ + (2E)-Decenoyl-[acp] | cytosol | 2.3.1.85, 2.3.1.86, 4.2.1.58 | gvh:HMPREF9231_0305 | -
rxn31323_c: Fatty-Acid Synthase | (R)-3-Hydroxyoctanoyl-[acyl-carrier protein] <-> (2E)-Octenoyl-[acp] + H2O | cytosol | 2.3.1.85, 2.3.1.86, 4.2.1.58 | gvh:HMPREF9231_0305 | -
rxn25746_c: Trans Oct-2-Enoyl-[Acp] Reductase | Octanoyl-ACP + NAD <-> NADH + H+ + (2E)-Octenoyl-[acp] | cytosol | 1.3.1.9, 2.3.1.86 | gvh:HMPREF9231_0305 | -
rxn31326_c: Fatty-Acid Synthase | HMA <-> (2E)-Tetradecenoyl-[acp] + H2O | cytosol | 2.3.1.85, 2.3.1.86, 4.2.1.59 | gvh:HMPREF9231_0305 | -
rxn31275_c: C-acyltransferase(decarboxylating, oxoacyl- and enoyl-reducing) | NAD + Myristoyl-ACP <-> NADH + 2 H+ + (2E)-Tetradecenoyl-[acp] | cytosol | 1.3.1.9, 2.3.1.86 | gvh:HMPREF9231_0305 | -
rxn31277_c: 2enoyl-acp reductase (c16:0) | NAD + hexadecanoyl-acp <-> (2E)-Hexadecenoyl-[acp] + NADH + H+ | cytosol | 1.3.1.9, 2.3.1.86 | gvh:HMPREF9231_0305 | -
rxn31327_c: Fatty-Acid Synthase | 2 H+ + R-3-hydroxypalmitoyl-acyl-carrierprotein- <-> H2O + (2E)-Hexadecenoyl-[acp] | cytosol | 2.3.1.85, 2.3.1.86, 4.2.1.61 | gvh:HMPREF9231_0305 | -
rxn25745_c: Trans Hex-2-Enoyl-[Acp]-Reductase | Hexanoyl-ACP + NAD <-> (2E)-Hexenoyl-[acp] + NADH + H+ | cytosol | 1.3.1.9, 2.3.1.86 | gvh:HMPREF9231_0305 | -
rxn31322_c: Fatty-Acid Synthase | D-3-Hydroxyhexanoyl-[acp] <-> H2O + (2E)-Hexenoyl-[acp] | cytosol | 2.3.1.85, 2.3.1.86, 4.2.1.58 | gvh:HMPREF9231_0305 | -
rxn31253_c: 2enoyl-acp reductase (c4:0) | Butyryl-ACP + NAD <-> But-2-enoyl-[acyl-carrier protein] + NADH + 2 H+ | cytosol | 1.3.1.9, 2.3.1.86 | gvh:HMPREF9231_0305 | -
rxn31321_c: Crotonoyl-[Acyl-Carrier-Protein] Hydratase | (R)-3-Hydroxybutanoyl-[acyl-carrier protein] <-> H2O + But-2-enoyl-[acyl-carrier protein] | cytosol | 4.2.1.58 | gvh:HMPREF9231_0305 | -
rxn38011_c: ACCOACr | ATP + Acetyl-CoA + H2CO3 -> ADP + Phosphate + H+ + Malonyl-CoA | cytosol | 6.4.1.2 | gvg:HMPREF0421_21230 | -

Genes: gvh:HMPREF9231_0834, gvh:HMPREF9231_0620, gvg:HMPREF0421_20805, gvh:HMPREF9231_0565, gvh:HMPREF9231_0305, gvg:HMPREF0421_21230